Aminoacyl-tRNA biosynthesis in Flavonifractor sp. An10 (metagenomic species pangenome msp_0276)
Subsystem of Gut microbiome atlas model msp_0276, a genome-scale metabolic model of Flavonifractor sp. An10 (metagenomic species pangenome msp_0276). It holds 18 reactions.
The model file names no subsystems; reactions are grouped by the subsystem or pathway that their identifiers have in BiGG, VMH, KEGG or MetaCyc, so a group may be only a fragment of its pathway.

1. L-Tyrosine:tRNA(Tyr) ligase (AMP-forming) (rxn06280), EC 6.1.1.1
   ATP + H+ + L-Tyrosine + tRNA(Tyr) => PPi + AMP + L-Tyrosyl-tRNA(Tyr)  (cytosol)

2. L-Alanine:tRNA(Ala) ligase (AMP-forming) (rxn06300), EC 6.1.1.7
   ATP + L-Alanine + H+ + tRNA(Ala) => PPi + AMP + L-Alanyl-tRNA  (cytosol)

3. L-Arginine:tRNA(Arg) ligase (AMP-forming) (rxn06432), EC 6.1.1.19
   ATP + L-Arginine + H+ + tRNA(Arg) => PPi + AMP + L-Arginyl-tRNA  (cytosol)

4. L-Asparagine:tRNA(Asn) ligase (AMP-forming) (rxn06434), EC 6.1.1.22
   ATP + H+ + L-Asparagine + tRNA(Asn) => PPi + AMP + Asn-tRNA(Asn)  (cytosol)

5. L-Cysteine:tRNA(Cys) ligase (AMP-forming) (rxn06435), EC 6.1.1.16
   ATP + H+ + L-Cysteine + tRNA(Cys) => PPi + AMP + L-Cysteinyl-tRNA(Cys)  (cytosol)

6. L-Glutamine:tRNA(Gln) ligase (AMP-forming) (rxn06437), EC 6.1.1.18
   ATP + L-Glutamine + H+ + tRNA(Gln) => PPi + AMP + Gln-tRNA(Gln)  (cytosol)

7. Glycine:tRNA(Gly) ligase (AMP-forming) (rxn06438), EC 6.1.1.14
   ATP + Glycine + H+ + tRNA(Gly) => PPi + AMP + Glycyl-tRNA(Gly)  (cytosol)

8. L-Histidine:tRNA(His) ligase (AMP-forming) (rxn06439), EC 6.1.1.21
   ATP + H+ + L-Histidine + tRNA(His) => PPi + AMP + L-Histidyl-tRNA(His)  (cytosol)

9. L-Isoleucine:tRNA(Ile) ligase (AMP-forming) (rxn06440), EC 6.1.1.5
   ATP + H+ + L-Isoleucine + tRNA(Ile) => PPi + AMP + L-Isoleucyl-tRNA(Ile)  (cytosol)

10. L-Leucine:tRNA(Leu) ligase (AMP-forming) (rxn06441), EC 6.1.1.4
   ATP + H+ + L-Leucine + tRNA(Leu) => PPi + AMP + L-Leucyl-tRNA  (cytosol)

11. L-Methionine:tRNAMet ligase (AMP-forming) (rxn06443), EC 6.1.1.10
   ATP + L-Methionine + H+ + tRNA(Met) => PPi + AMP + L-Methionyl-tRNA  (cytosol)

12. L-Phenylalanine:tRNA(Ala) ligase (AMP-forming) (rxn06444), EC 6.1.1.20
   ATP + L-Phenylalanine + H+ + tRNA(Phe) => PPi + AMP + L-Phenylalanyl-tRNA(Phe)  (cytosol)

13. L-Proline:tRNA(Pro) ligase (AMP-forming) (rxn06445), EC 6.1.1.15
   ATP + H+ + L-Proline + tRNA(Pro) => PPi + AMP + L-Prolyl-tRNA(Pro)  (cytosol)

14. L-Serine:tRNA(Ser) ligase (AMP-forming) (rxn06446), EC 6.1.1.11
   ATP + L-Serine + tRNA(Ser) => PPi + AMP + L-Seryl-tRNA(Ser)  (cytosol)

15. L-Threonine:tRNA(Thr) ligase (AMP-forming) (rxn06447), EC 6.1.1.3
   ATP + L-Threonine + tRNA(Thr) => PPi + AMP + L-Threonyl-tRNA(Thr)  (cytosol)

16. L-Tryptophan -tRNA(Trp) ligase (AMP-forming) (rxn06448), EC 6.1.1.2
   ATP + L-Tryptophan + H+ + tRNA(Trp) => PPi + AMP + L-Tryptophanyl-tRNA(Trp)  (cytosol)

17. L-Valine:tRNAVal ligase (AMP-forming) (rxn06449), EC 6.1.1.9
   ATP + H+ + L-Valine + tRNA(Val) => PPi + AMP + L-Valyl-tRNA(Val)  (cytosol)

18. L-Aspartate:tRNA(Asp) ligase (AMP-forming) (rxn06936), EC 6.1.1.12, 6.1.1.23
   ATP + L-Aspartate + H+ + tRNA(Asp) => PPi + AMP + L-Aspartyl-tRNA(Asp)  (cytosol)